Tepidimicrobiaceae_MAG_03__testmultiplegenomes_RAST_fbamodel_SEED_model (TheMEMOLab/SalmonMicrobialGenomeAtlas_SMGA): Arginine and proline metabolism
Organism: an organism or community that the file does not name
9 reactions and 14 genes.
The model file names no subsystems; reactions are grouped by the subsystem or pathway that their identifiers have in BiGG, VMH, KEGG or MetaCyc, so a group may be only a fragment of its pathway.

1. Acetyl-CoA:L-glutamate N-acetyltransferase (rxn00192_c0), EC 2.3.1.1
   Acetyl-CoA + L-Glutamate => CoA + H+ + N-Acetyl-L-glutamate  (cytosol_0)
   Genes: Tepidimicrobiaceae_MAG_03__testmultiplegenomes.RAST.CDS.215 or Tepidimicrobiaceae_MAG_03__testmultiplegenomes.RAST.CDS.218

2. L-glutamate 5-semialdehyde dehydratase (spontaneous) (rxn02374_c0)
   L-Glutamate5-semialdehyde => H2O + H+ + 1-Pyrroline-5-carboxylate  (cytosol_0)
   Genes: unknown gene

3. L arginine carboxy lyase agmatine forming (rxn00405_c0), EC 4.1.1.19
   L-Arginine + H+ => CO2 + Agmatine  (cytosol_0)
   Genes: Tepidimicrobiaceae_MAG_03__testmultiplegenomes.RAST.CDS.25 or Tepidimicrobiaceae_MAG_03__testmultiplegenomes.RAST.CDS.1264 or Tepidimicrobiaceae_MAG_03__testmultiplegenomes.RAST.CDS.1219

4. Agmatine amidinohydrolase (rxn00858_c0), EC 3.5.3.11
   H2O + Agmatine => Urea + Putrescine  (cytosol_0)
   Genes: Tepidimicrobiaceae_MAG_03__testmultiplegenomes.RAST.CDS.1266

5. L-Arginine amidinohydrolase (rxn00394_c0), EC 3.5.3.1
   H2O + L-Arginine => Ornithine + Urea  (cytosol_0)
   Genes: Tepidimicrobiaceae_MAG_03__testmultiplegenomes.RAST.CDS.742

6. L ornithine ammonia lyase cyclizing L proline forming (rxn00471_c0), EC 4.3.1.12
   Ornithine => NH3 + L-Proline  (cytosol_0)
   Genes: Tepidimicrobiaceae_MAG_03__testmultiplegenomes.RAST.CDS.572

7. N2-Acetyl-L-ornithine amidohydrolase (rxn00469_c0), EC 3.5.1.14, 3.5.1.16
   H2O + N-Acetylornithine <=> Acetate + Ornithine  (cytosol_0)
   Genes: Tepidimicrobiaceae_MAG_03__testmultiplegenomes.RAST.CDS.1508

8. N-acetyl-L-citrulline amidohydrolase (rxn15972_c0), EC 3.5.1.16
   H2O + N-Acetyl-L-citrulline <=> Acetate + Citrulline  (cytosol_0)
   Genes: Tepidimicrobiaceae_MAG_03__testmultiplegenomes.RAST.CDS.1508

9. 5-Aminopentanoate:lipoate oxidoreductase (cyclizing) (rxn02029_c0), EC 1.21.4.1, 1.4.1.12
   5-Aminopentanoate + Lipoate <=> D-Proline + Dihydrolipoate  (cytosol_0)
   Genes: (Tepidimicrobiaceae_MAG_03__testmultiplegenomes.RAST.CDS.1594 or Tepidimicrobiaceae_MAG_03__testmultiplegenomes.RAST.CDS.1593) or (Tepidimicrobiaceae_MAG_03__testmultiplegenomes.RAST.CDS.1591 or Tepidimicrobiaceae_MAG_03__testmultiplegenomes.RAST.CDS.1596 or Tepidimicrobiaceae_MAG_03__testmultiplegenomes.RAST.CDS.1595) or (Tepidimicrobiaceae_MAG_03__testmultiplegenomes.RAST.CDS.1596 or Tepidimicrobiaceae_MAG_03__testmultiplegenomes.RAST.CDS.1595 or Tepidimicrobiaceae_MAG_03__testmultiplegenomes.RAST.CDS.1591)

Genes: Tepidimicrobiaceae_MAG_03__testmultiplegenomes.RAST.CDS.215, Tepidimicrobiaceae_MAG_03__testmultiplegenomes.RAST.CDS.218, Tepidimicrobiaceae_MAG_03__testmultiplegenomes.RAST.CDS.572, Tepidimicrobiaceae_MAG_03__testmultiplegenomes.RAST.CDS.25, Tepidimicrobiaceae_MAG_03__testmultiplegenomes.RAST.CDS.1264, Tepidimicrobiaceae_MAG_03__testmultiplegenomes.RAST.CDS.1219, Tepidimicrobiaceae_MAG_03__testmultiplegenomes.RAST.CDS.742, Tepidimicrobiaceae_MAG_03__testmultiplegenomes.RAST.CDS.1508, Tepidimicrobiaceae_MAG_03__testmultiplegenomes.RAST.CDS.1266, Tepidimicrobiaceae_MAG_03__testmultiplegenomes.RAST.CDS.1594, Tepidimicrobiaceae_MAG_03__testmultiplegenomes.RAST.CDS.1593, Tepidimicrobiaceae_MAG_03__testmultiplegenomes.RAST.CDS.1591, Tepidimicrobiaceae_MAG_03__testmultiplegenomes.RAST.CDS.1596, Tepidimicrobiaceae_MAG_03__testmultiplegenomes.RAST.CDS.1595